Reactions with no subsystem in an organism or community that the file does not name (part 1 of 3)
Subsystem of GCA_000026225.1 (dienerlab/2026_strain_course), a genome-scale metabolic model of an organism or community that the file does not name. It holds 358 reactions and 339 genes.

1. trehalose transport via PEP:Pyr PTS (rxn02005_c0)
   Phosphoenolpyruvate [cytosol] + TRHL [extracellular space] → Pyruvate [cytosol] + Trehalose 6-phosphate [cytosol]
   Genes: CU928158_2_4090

2. pyruvate reversible transport via proton symport (rxn05469_c0)
   H+ [extracellular space] + Pyruvate [extracellular space] ⇌ H+ [cytosol] + Pyruvate [cytosol]
   Genes: CU928158_2_2370 or CU928158_2_2923 or CU928158_2_3366

3. L-ascorbate transport via PEP:Pyr PTS (periplasm) (rxn08158_c0)
   Phosphoenolpyruvate [cytosol] + L-Ascorbate [extracellular space] ⇌ Pyruvate [cytosol] + L-Ascorbate 6-phosphate [cytosol]
   Genes: CU928158_2_4015 or CU928158_2_4016 or CU928158_2_4017

4. taurine:pyruvate aminotransferase (rxn03924_c0), EC 2.6.1.77
   Pyruvate + Taurine ⇌ L-Alanine + Sulfoacetaldehyde  (cytosol)

5. Alanine-Sodium symporter (rxn05215_c0)
   Na+ [extracellular space] + L-Alanine [extracellular space] ⇌ L-Alanine [cytosol] + Na+ [cytosol]
   Genes: CU928158_2_127 or CU928158_2_1365 or CU928158_2_2129 or CU928158_2_2404 or CU928158_2_2492 or CU928158_2_3519 or CU928158_2_373 or CU928158_2_4037 or CU928158_2_4039 or CU928158_2_6

6. L-alanine transport in via proton symport (rxn05496_c0)
   H+ [extracellular space] + L-Alanine [extracellular space] ⇌ H+ [cytosol] + L-Alanine [cytosol]
   Genes: CU928158_2_127 or CU928158_2_1365 or CU928158_2_2129 or CU928158_2_2404 or CU928158_2_2492 or CU928158_2_3519 or CU928158_2_373 or CU928158_2_4037 or CU928158_2_4039 or CU928158_2_6

7. Bacterial Gram-negative biomass reaction (bio1)
   34.9229 H2O + 0.00338811 TPP + 0.00338811 Riboflavin + 0.00729445 Fe2+ + 0.00729445 fe3 + 40.1655 ATP + 0.00338811 NAD + 0.00338811 GSH + 0.00338811 NADP + 0.249808 L-Glutamate + 0.249808 L-Glutamine + 0.00338811 CoA + 0.136423 UTP + 0.00338811 FAD + 0.00338811 Pyridoxal phosphate + 0.145888 L-Methionine + 0.00338811 S-Adenosyl-L-methionine + 0.204842 L-Serine + 0.487625 L-Alanine + 0.00338811 Heme + 0.203372 GTP + 0.228824 L-Aspartate + 0.581552 Glycine + 0.325749 L-Lysine + 0.228824 L-Asparagine + 0.00729445 Sulfate + 0.280784 L-Arginine + 0.126318 CTP + 0.00338811 Putrescine + 0.0539585 L-Tryptophan + 0.175865 L-Phenylalanine + 0.130899 L-Tyrosine + 0.240815 L-Threonine + 0.0869331 L-Cysteine + 0.00338811 Tetrahydrofolate + 0.00338811 10-Formyltetrahydrofolate + 0.00338811 5-Methyltetrahydrofolate + 0.427671 L-Leucine + 0.0246833 dATP + 0.0899308 L-Histidine + 0.401691 L-Valine + 0.209839 L-Proline + 0.0254861 dCTP + 0.0254861 dGTP + 0.00338811 Spermidine + 0.0246833 TTP + 0.275788 L-Isoleucine + 0.00338811 Siroheme + 0.00729445 Cl- + 0.013799 Bactoprenyl diphosphate + 0.00729445 Mn2+ + 0.00729445 Zn2+ + 0.00729445 Co2+ + 0.00338811 ACP + 0.00729445 Ca2+ + 0.00729445 Cu2+ + 0.00729445 K+ + 0.00338811 Calomide + 0.00338811 Menaquinone 8 + 0.00338811 2-Demethylmenaquinone 8 + 0.0104044 Phosphatidylglycerol dioctadecanoyl + 0.0104044 phosphatidylethanolamine dioctadecanoyl + 0.0104044 Diisoheptadecanoylphosphatidylethanolamine + 0.0104044 Dianteisoheptadecanoylphosphatidylethanolamine + 0.0104044 Diisoheptadecanoylphosphatidylglycerol + 0.0104044 Dianteisoheptadecanoylphosphatidylglycerol + 0.00729445 Mg + 0.0104044 Stearoylcardiolipin (B. subtilis) + 0.0104044 Isoheptadecanoylcardiolipin (B. subtilis) + 0.0104044 Anteisoheptadecanoylcardiolipin (B. subtilis) + 0.013799 core oligosaccharide lipid A + 0.013799 Peptidoglycan polymer (n subunits) → 0.731928 PPi + 39.9927 Phosphate + 40 H+ + 40 ADP + 0.00338811 Cobinamide + 0.00338811 apo-ACP + 0.00338811 Dimethylbenzimidazole + 0.013799 Peptidoglycan polymer (n-1 subunits) + Biomass  (cytosol)

8. Nicotinate-nucleotide:dimethylbenzimidazole phospho-D-ribosyltransferase (rxn02897_c0), EC 2.4.2.21
   Nicotinate ribonucleotide + Dimethylbenzimidazole ⇌ H+ + Niacin + alpha-Ribazole 5'-phosphate  (cytosol)

9. alpha-ribazole 5-phosphate phosphatase (rxn03150_c0), EC 3.1.3.73
   H2O + alpha-Ribazole 5'-phosphate → Phosphate + alpha-Ribazole  (cytosol)

10. Adenosylcobalamin 5'-phosphate synthase (rxn03538_c0), EC 2.7.8.26
   alpha-Ribazole + Adenosylcobinamide-GDP ⇌ H+ + GMP + Calomide  (cytosol)

11. Peptidoglycan subunit synthesis (rxn10199_c0)
   Undecaprenyl-diphospho-N-acetylmuramoyl--N-acetylglucosamine-L-ala-D-glu-meso-2-6-diaminopimeloyl-D-ala-D-ala + Peptidoglycan polymer (n-1 subunits) ⇌ Bactoprenyl diphosphate + Peptidoglycan polymer (n subunits)  (cytosol)

12. (3S)-citramalyl-CoA pyruvate-lyase (acetyl-CoA-forming) (rxn00177_c0), EC 4.1.3.25
   L-Citramalyl-CoA ⇌ H+ + Pyruvate + Acetyl-CoA  (cytosol)

13. (3S)-3-carboxy-3-hydroxypropanoyl-CoA glyoxylate-lyase (acetyl-CoA-forming) (rxn00331_c0), EC 4.1.3.24
   Malyl-CoA ⇌ Glyoxalate + Acetyl-CoA  (cytosol)

14. ATP phosphohydrolase (polar-amino-acid-importing) (rxn05146_c0), EC 3.6.3.21
   H2O [cytosol] + ATP [cytosol] + L-Glutamate [extracellular space] → Phosphate [cytosol] + H+ [cytosol] + ADP [cytosol] + L-Glutamate [cytosol]
   Genes: CU928158_2_1096 or CU928158_2_2325 or CU928158_2_3092 or CU928158_2_794 or CU928158_2_886

15. GLUt2 (rxn05297_c0)
   L-Glutamate [extracellular space] + H+ [extracellular space] ⇌ H+ [cytosol] + L-Glutamate [cytosol]
   Genes: CU928144_1_39 or CU928158_2_1484 or CU928158_2_2129 or CU928158_2_2263 or CU928158_2_3341 or CU928158_2_3731 or CU928158_2_4064 or CU928158_2_971

16. Na+/glutamate symport (rxn05298_c0)
   L-Glutamate [extracellular space] + Na+ [extracellular space] ⇌ L-Glutamate [cytosol] + Na+ [cytosol]
   Genes: CU928144_1_39 or CU928158_2_1484 or CU928158_2_2129 or CU928158_2_2263 or CU928158_2_3341 or CU928158_2_3731 or CU928158_2_4064 or CU928158_2_971

17. L-Lysine:2-oxoglutarate 6-aminotransferase (rxn00317_c0), EC 2.6.1.36
   2-Oxoglutarate + L-Lysine ⇌ L-Glutamate + 2-Aminoadipate 6-semialdehyde  (cytosol)

18. D-Glucose-ABC transport (rxn05147_c0), EC 7.5.2.-
   H2O [cytosol] + ATP [cytosol] + D-Glucose [extracellular space] → Phosphate [cytosol] + H+ [cytosol] + D-Glucose [cytosol] + ADP [cytosol]
   Genes: CU928158_2_1047 or CU928158_2_1472 or CU928158_2_2122 or CU928158_2_2123 or CU928158_2_2393 or CU928158_2_3252 or CU928158_2_3899 or CU928158_2_4052 or CU928158_2_4076 or CU928158_2_929

19. ABC-type manganese permease complex (rxn05149_c0), EC 3.6.3.35, 3.A.1.15.-, 7.2.2.c
   H2O [cytosol] + ATP [cytosol] + Mn2+ [extracellular space] → Phosphate [cytosol] + H+ [cytosol] + ADP [cytosol] + Mn2+ [cytosol]
   Genes: CU928158_2_1170 or CU928158_2_2129 or CU928158_2_2837

20. manganese transport in via proton antiport (rxn05618_c0), EC 2.A.55.-.-
   2 H+ [cytosol] + Mn2+ [extracellular space] ⇌ Mn2+ [cytosol] + 2 H+ [extracellular space]
   Genes: CU928158_2_1170 or CU928158_2_2129 or CU928158_2_2837

21. ATP phosphohydrolase (polar-amino-acid-importing) (rxn05152_c0), EC 3.6.3.21
   H2O [cytosol] + ATP [cytosol] + L-Aspartate [extracellular space] → Phosphate [cytosol] + H+ [cytosol] + ADP [cytosol] + L-Aspartate [cytosol]
   Genes: CU928158_2_1096 or CU928158_2_2325 or CU928158_2_3092 or CU928158_2_794 or CU928158_2_886

22. Aspartate-H+ symport (rxn05217_c0)
   L-Aspartate [extracellular space] + H+ [extracellular space] ⇌ H+ [cytosol] + L-Aspartate [cytosol]
   Genes: CU928158_2_1656 or CU928158_2_2263 or CU928158_2_3341 or CU928158_2_3950 or CU928158_2_3962 or CU928158_2_4064 or CU928158_2_923 or CU928158_2_971

23. sulfate-transporting ATPase (rxn05153_c0), EC 3.6.3.25
   H2O [cytosol] + ATP [cytosol] + Sulfate [extracellular space] → Phosphate [cytosol] + H+ [cytosol] + ADP [cytosol] + Sulfate [cytosol]
   Genes: CU928158_2_1224 or CU928158_2_1225 or CU928158_2_1226 or CU928158_2_3642 or CU928158_2_688 or CU928158_2_689 or CU928158_2_690

24. sulfate transport in via proton symport (rxn05651_c0), EC 2.A.53.-.-
   Sulfate [extracellular space] + 2 H+ [extracellular space] ⇌ 2 H+ [cytosol] + Sulfate [cytosol]
   Genes: CU928158_2_2807 or CU928158_2_699

25. sulfate transport via sodium symport (rxn12811_c0)
   Sulfate [extracellular space] + 2 Na+ [extracellular space] ⇌ Sulfate [cytosol] + 2 Na+ [cytosol]
   Genes: CU928158_2_2807 or CU928158_2_699

26. ATP phosphohydrolase (glycerol-3-phosphate-importing) (rxn05158_c0), EC 3.6.3.20, 7.6.2.j
   H2O [cytosol] + ATP [cytosol] + Glycerol-3-phosphate [extracellular space] → Phosphate [cytosol] + H+ [cytosol] + ADP [cytosol] + Glycerol-3-phosphate [cytosol]
   Genes: CU928158_2_1205 or CU928158_2_1425 or CU928158_2_3252 or CU928158_2_3253 or CU928158_2_3254 or CU928158_2_3255 or CU928158_2_3899 or CU928158_2_691 or CU928158_2_929

27. glycerol-3-phosphate transport in via proton symport (rxn05578_c0)
   Glycerol-3-phosphate [extracellular space] + H+ [extracellular space] ⇌ H+ [cytosol] + Glycerol-3-phosphate [cytosol]
   Genes: CU928158_2_3749 or CU928158_2_861

28. choline transport via ABC system (rxn05159_c0)
   H2O [cytosol] + ATP [cytosol] + Choline [extracellular space] → Phosphate [cytosol] + H+ [cytosol] + ADP [cytosol] + Choline [cytosol]
   Genes: CU928158_2_1354 or CU928158_2_1355 or CU928158_2_1356 or CU928158_2_2104 or CU928158_2_362 or CU928158_2_363 or CU928158_2_364

29. D-galactose transport via ABC system (rxn05162_c0)
   H2O [cytosol] + ATP [cytosol] + Galactose [extracellular space] → Phosphate [cytosol] + H+ [cytosol] + ADP [cytosol] + Galactose [cytosol]
   Genes: CU928158_2_1047 or CU928158_2_1472 or CU928158_2_2121 or CU928158_2_2122 or CU928158_2_2123 or CU928158_2_2393 or CU928158_2_3252 or CU928158_2_4052 or CU928158_2_4076 or CU928158_2_929

30. D-galactose transport in via proton symport (rxn05566_c0)
   Galactose [extracellular space] + H+ [extracellular space] ⇌ H+ [cytosol] + Galactose [cytosol]
   Genes: CU928158_2_2737 or CU928158_2_3894

31. nonpolar-amino-acid-transporting ATPase (rxn05165_c0), EC 3.6.3.22
   H2O [cytosol] + ATP [cytosol] + L-Proline [extracellular space] → Phosphate [cytosol] + H+ [cytosol] + ADP [cytosol] + L-Proline [cytosol]
   Genes: CU928158_2_1354 or CU928158_2_1355 or CU928158_2_1356 or CU928158_2_1357 or CU928158_2_2104 or CU928158_2_362 or CU928158_2_363 or CU928158_2_364

32. Na+/Proline-L symporter (rxn05221_c0)
   L-Proline [extracellular space] + Na+ [extracellular space] ⇌ L-Proline [cytosol] + Na+ [cytosol]
   Genes: CU928158_2_127 or CU928158_2_1365 or CU928158_2_1807 or CU928158_2_1876 or CU928158_2_2129 or CU928158_2_2404 or CU928158_2_2492 or CU928158_2_3333 or CU928158_2_3519 or CU928158_2_380 or CU928158_2_3943 or CU928158_2_4037 or CU928158_2_741

33. L-proline transport in via proton symport (rxn05638_c0)
   L-Proline [extracellular space] + H+ [extracellular space] ⇌ H+ [cytosol] + L-Proline [cytosol]
   Genes: CU928158_2_127 or CU928158_2_1365 or CU928158_2_1807 or CU928158_2_1876 or CU928158_2_2129 or CU928158_2_2404 or CU928158_2_2492 or CU928158_2_3333 or CU928158_2_3519 or CU928158_2_380 or CU928158_2_3943 or CU928158_2_4037 or CU928158_2_741

34. transport of l-proline [extraorganism-cytosol](secondary symport) (rxn12451_c0)
   H+ [extracellular space] + L-Proline [periplasm] ⇌ H+ [cytosol] + L-Proline [cytosol]
   Genes: CU928158_2_127 or CU928158_2_1365 or CU928158_2_1807 or CU928158_2_1876 or CU928158_2_2129 or CU928158_2_2404 or CU928158_2_2492 or CU928158_2_3333 or CU928158_2_3519 or CU928158_2_380 or CU928158_2_3943 or CU928158_2_4037 or CU928158_2_741

35. D-xylose transport via ABC system (rxn05167_c0)
   H2O [cytosol] + ATP [cytosol] + Xylose [extracellular space] → Phosphate [cytosol] + H+ [cytosol] + ADP [cytosol] + Xylose [cytosol]
   Genes: CU928158_2_1047 or CU928158_2_1472 or CU928158_2_2122 or CU928158_2_2393 or CU928158_2_2394 or CU928158_2_312 or CU928158_2_3831 or CU928158_2_4052 or CU928158_2_4076

36. D-xylose transport in via proton symport (rxn05671_c0)
   Xylose [extracellular space] + H+ [extracellular space] ⇌ H+ [cytosol] + Xylose [cytosol]
   Genes: CU928158_2_2737

37. nonpolar-amino-acid-transporting ATPase (rxn05168_c0), EC 3.6.3.22
   H2O [cytosol] + ATP [cytosol] + L-Valine [extracellular space] → Phosphate [cytosol] + H+ [cytosol] + ADP [cytosol] + L-Valine [cytosol]
   Genes: CU928158_2_1096 or CU928158_2_2325 or CU928158_2_2672 or CU928158_2_3092 or CU928158_2_3257 or CU928158_2_3258 or CU928158_2_3259 or CU928158_2_3260 or CU928158_2_3261 or CU928158_2_3263 or CU928158_2_794 or CU928158_2_886

38. L-valine transport in via sodium symport (rxn05242_c0)
   L-Valine [extracellular space] + Na+ [extracellular space] ⇌ L-Valine [cytosol] + Na+ [cytosol]
   Genes: CU928158_2_2129 or CU928158_2_2404 or CU928158_2_2493

39. L-valine transport in via proton symport (rxn05669_c0)
   L-Valine [extracellular space] + H+ [extracellular space] ⇌ H+ [cytosol] + L-Valine [cytosol]
   Genes: CU928158_2_2129 or CU928158_2_2404 or CU928158_2_2493

40. ATP phosphohydrolase (taurine-importing) (rxn05172_c0), EC 3.6.3.36, 3.A.1.17.-
   H2O [cytosol] + ATP [cytosol] + Taurine [extracellular space] → Phosphate [cytosol] + H+ [cytosol] + ADP [cytosol] + Taurine [cytosol]
   Genes: CU928158_2_2520 or CU928158_2_2521 or CU928158_2_2522

41. Taurine transport via proton symport (rxn12554_c0)
   Taurine [extracellular space] + H+ [extracellular space] ⇌ H+ [cytosol] + Taurine [cytosol]
   Genes: CU928158_2_1439 or CU928158_2_1876 or CU928158_2_2752 or CU928158_2_2816 or CU928158_2_3333 or CU928158_2_3398 or CU928158_2_3943 or CU928158_2_4027 or CU928158_2_741

42. thiosulfate transport via ABC system (rxn05176_c0), EC 3.6.3.25, 7.3.2.d
   H2O [cytosol] + ATP [cytosol] + H2S2O3 [extracellular space] → Phosphate [cytosol] + H+ [cytosol] + ADP [cytosol] + H2S2O3 [cytosol]
   Genes: CU928158_2_1224 or CU928158_2_1225 or CU928158_2_1226 or CU928158_2_3642 or CU928158_2_688 or CU928158_2_689 or CU928158_2_690

43. thiamine transport via ABC system (rxn05177_c0), EC 7.6.2.p
   H2O [cytosol] + ATP [cytosol] + Thiamin [extracellular space] → Phosphate [cytosol] + H+ [cytosol] + ADP [cytosol] + Thiamin [cytosol]
   Genes: CU928158_2_77 or CU928158_2_78

44. Glycine betaine transport via ABC system (rxn05181_c0), EC 3.A.1.12.-
   H2O [cytosol] + ATP [cytosol] + BET [extracellular space] → Phosphate [cytosol] + H+ [cytosol] + ADP [cytosol] + BET [cytosol]
   Genes: CU928158_2_1354 or CU928158_2_2104 or CU928158_2_364

45. Vitamin ABC transport (rxn05187_c0)
   H2O [cytosol] + ATP [cytosol] + Vitamin B12 [extracellular space] → Phosphate [cytosol] + H+ [cytosol] + ADP [cytosol] + Vitamin B12 [cytosol]
   Genes: CU928158_2_1264 or CU928158_2_1265 or CU928158_2_174

46. ferrichrome transport via ABC system (rxn05188_c0)
   H2O [cytosol] + ATP [cytosol] + Ferrichrome [extracellular space] → Phosphate [cytosol] + H+ [cytosol] + ADP [cytosol] + Ferrichrome [cytosol]
   Genes: CU928158_2_167 or CU928158_2_168 or CU928158_2_2380

47. Crotono-betaine ABC transport (rxn05192_c0)
   H2O [cytosol] + ATP [cytosol] + crotonobetaine [extracellular space] → Phosphate [cytosol] + H+ [cytosol] + ADP [cytosol] + crotonobetaine [cytosol]
   Genes: CU928158_2_42

48. cronobetaine outward transport (H+ antiport) (rxn08270_c0)
   crotonobetaine [extracellular space] + H+ [extracellular space] ⇌ H+ [cytosol] + crotonobetaine [cytosol]
   Genes: CU928158_2_42

49. ATP phosphohydrolase (ferric-ion-transporting) (rxn05195_c0), EC 3.6.3.30, 7.2.2.e
   H2O [cytosol] + ATP [cytosol] + fe3 [extracellular space] → Phosphate [cytosol] + H+ [cytosol] + fe3 [cytosol] + ADP [cytosol]
   Genes: CU928158_2_1325 or CU928158_2_167 or CU928158_2_2271 or CU928158_2_2380 or CU928158_2_320 or CU928158_2_3272 or CU928158_2_328 or CU928158_2_3979 or CU928158_2_492 or CU928158_2_501 or CU928158_2_502 or CU928158_2_632 or CU928158_2_637 or CU928158_2_821 or CU928158_2_822 or CU928158_2_823

50. Uracil permease (rxn05197_c0), EC 2.A.40.-.-
   H+ [extracellular space] + Uracil [extracellular space] ⇌ H+ [cytosol] + Uracil [cytosol]
   Genes: CU928158_2_623

51. transport of uracil [extraorganism-cytosol](secondary symport) (rxn12368_c0)
   H+ [extracellular space] + Uracil [periplasm] ⇌ H+ [cytosol] + Uracil [cytosol]
   Genes: CU928158_2_623

52. Transport of cytidine, extracellular (rxn05198_c0)
   H+ [extracellular space] + Cytidine [extracellular space] ⇌ H+ [cytosol] + Cytidine [cytosol]
   Genes: CU928158_2_2761 or CU928158_2_706

53. cytidine transport in via sodium symport (rxn10857_c0)
   Cytidine [extracellular space] + Na+ [extracellular space] ⇌ Cytidine [cytosol] + Na+ [cytosol]
   Genes: CU928158_2_2761 or CU928158_2_706

54. Transport of thymidine, extracellular (rxn05200_c0)
   H+ [extracellular space] + Thymidine [extracellular space] ⇌ H+ [cytosol] + Thymidine [cytosol]
   Genes: CU928158_2_2761 or CU928158_2_706

55. thymidine transport in via sodium symport (rxn10892_c0)
   Thymidine [extracellular space] + Na+ [extracellular space] ⇌ Thymidine [cytosol] + Na+ [cytosol]
   Genes: CU928158_2_2761 or CU928158_2_706

56. transport of thymidine [extraorganism-cytosol](secondary symport) (rxn12457_c0)
   H+ [extracellular space] + Thymidine [periplasm] ⇌ H+ [cytosol] + Thymidine [cytosol]
   Genes: CU928158_2_2761 or CU928158_2_706

57. Xanthine ion-coupled transport (rxn05202_c0), EC 2.A.40.-.-
   H+ [extracellular space] + XAN [extracellular space] ⇌ H+ [cytosol] + XAN [cytosol]

58. transport of xanthine [extraorganism-cytosol](secondary symport) (rxn12440_c0)
   H+ [extracellular space] + XAN [periplasm] ⇌ H+ [cytosol] + XAN [cytosol]

59. Guanosine ion-coupled transport (rxn05204_c0)
   H+ [extracellular space] + Guanosine [extracellular space] ⇌ H+ [cytosol] + Guanosine [cytosol]
   Genes: CU928158_2_1293 or CU928158_2_2761 or CU928158_2_3795 or CU928158_2_706

60. transport of guanosine [extraorganism-cytosol](secondary symport) (rxn12427_c0)
   H+ [extracellular space] + Guanosine [periplasm] ⇌ H+ [cytosol] + Guanosine [cytosol]
   Genes: CU928158_2_1293 or CU928158_2_2761 or CU928158_2_3795 or CU928158_2_706

61. Na+/malate symporter (rxn05207_c0)
   L-Malate [extracellular space] + 2 Na+ [extracellular space] ⇌ L-Malate [cytosol] + 2 Na+ [cytosol]
   Genes: CU928158_2_1349 or CU928158_2_1439 or CU928158_2_1442 or CU928158_2_2263 or CU928158_2_2752 or CU928158_2_2816 or CU928158_2_3341 or CU928158_2_3398 or CU928158_2_3950 or CU928158_2_3962 or CU928158_2_4027 or CU928158_2_4064 or CU928158_2_4166 or CU928158_2_4167

62. Maltose permease MAL31 (rxn05605_c0), EC 2.A.56.-.-
   2 H+ [extracellular space] + L-Malate [extracellular space] ⇌ 2 H+ [cytosol] + L-Malate [cytosol]
   Genes: CU928158_2_1349 or CU928158_2_1439 or CU928158_2_1442 or CU928158_2_2263 or CU928158_2_2752 or CU928158_2_2816 or CU928158_2_3341 or CU928158_2_3398 or CU928158_2_3950 or CU928158_2_3962 or CU928158_2_4027 or CU928158_2_4064 or CU928158_2_4166 or CU928158_2_4167

63. transport of malate [extraorganism-cytosol](secondary symport) TDT family (rxn12446_c0)
   H+ [extracellular space] + L-Malate [periplasm] ⇌ H+ [cytosol] + L-Malate [cytosol]
   Genes: CU928158_2_1349 or CU928158_2_1439 or CU928158_2_1442 or CU928158_2_2263 or CU928158_2_2752 or CU928158_2_2816 or CU928158_2_3341 or CU928158_2_3398 or CU928158_2_3950 or CU928158_2_3962 or CU928158_2_4027 or CU928158_2_4064 or CU928158_2_4166 or CU928158_2_4167

64. succinyl-CoA:malate CoA-transferase (rxn00286_c0), EC 2.8.3.22
   L-Malate + Succinyl-CoA ⇌ Succinate + Malyl-CoA  (cytosol)

65. Transport of succinate, extracellular (rxn05654_c0), EC 2.A.56.-.-
   2 H+ [extracellular space] + Succinate [extracellular space] ⇌ 2 H+ [cytosol] + Succinate [cytosol]
   Genes: CU928158_2_1349 or CU928158_2_1439 or CU928158_2_1442 or CU928158_2_1656 or CU928158_2_2263 or CU928158_2_2752 or CU928158_2_2816 or CU928158_2_3341 or CU928158_2_3398 or CU928158_2_3766 or CU928158_2_3950 or CU928158_2_3962 or CU928158_2_4027 or CU928158_2_4064 or CU928158_2_4166 or CU928158_2_4167 or CU928158_2_9

66. succinate transport out via proton antiport (periplasm) (rxn09270_c0)
   Succinate [cytosol] + H+ [extracellular space] → H+ [cytosol] + Succinate [extracellular space]
   Genes: CU928158_2_1349 or CU928158_2_1439 or CU928158_2_1442 or CU928158_2_1656 or CU928158_2_2263 or CU928158_2_2752 or CU928158_2_2816 or CU928158_2_3341 or CU928158_2_3398 or CU928158_2_3766 or CU928158_2_3950 or CU928158_2_3962 or CU928158_2_4027 or CU928158_2_4064 or CU928158_2_4166 or CU928158_2_4167 or CU928158_2_9

67. Succinate transport via ABC system (rxn10138_c0)
   H2O [cytosol] + ATP [cytosol] + Succinate [extracellular space] → Phosphate [cytosol] + H+ [cytosol] + ADP [cytosol] + Succinate [cytosol]
   Genes: CU928158_2_2271 or CU928158_2_3979

68. Succinyl-CoA:oxalate CoA-transferase (rxn01136_c0), EC 2.8.3.2
   H+ + Oxalate + Succinyl-CoA ⇌ Succinate + Oxalyl-CoA  (cytosol)

69. oxalyl-CoA carboxy-lyase (formyl-CoA-forming) (rxn01395_c0), EC 4.1.1.8
   H+ + Oxalyl-CoA → CO2 + Formyl-CoA  (cytosol)

70. phosphate Na+ symporter (rxn05210_c0)
   Phosphate [extracellular space] + 2 Na+ [extracellular space] ⇌ Phosphate [cytosol] + 2 Na+ [cytosol]
   Genes: CU928158_2_3316 or CU928158_2_3748 or CU928158_2_3848 or CU928158_2_861

71. Transport of citrate, extracellular (rxn05211_c0), EC 2.A.1.6.-
   3 H+ [extracellular space] + Citrate [extracellular space] ⇌ 3 H+ [cytosol] + Citrate [cytosol]
   Genes: CU928158_2_255 or CU928158_2_28 or CU928158_2_3467 or CU928158_2_3586 or CU928158_2_3943 or CU928158_2_443

72. transport of citrate [extraorganism-cytosol](secondary symport) (rxn12371_c0)
   H+ [extracellular space] + Citrate [periplasm] ⇌ H+ [cytosol] + Citrate [cytosol]
   Genes: CU928158_2_255 or CU928158_2_28 or CU928158_2_3467 or CU928158_2_3586 or CU928158_2_3943 or CU928158_2_443

73. D-glucose transport via PEP:Pyr PTS (rxn05226_c0)
   Phosphoenolpyruvate [cytosol] + D-Glucose [extracellular space] → Pyruvate [cytosol] + D-glucose-6-phosphate [cytosol]
   Genes: CU928158_2_1173 or CU928158_2_1174 or CU928158_2_1175 or CU928158_2_1242 or CU928158_2_1727 or CU928158_2_2307 or CU928158_2_3851 or CU928158_2_695

74. PHEt6 (rxn05306_c0), EC 2.A.3.1.-
   H+ [extracellular space] + L-Phenylalanine [extracellular space] ⇌ H+ [cytosol] + L-Phenylalanine [cytosol]
   Genes: CU928158_2_127 or CU928158_2_1365 or CU928158_2_1397 or CU928158_2_2129 or CU928158_2_2404 or CU928158_2_2492 or CU928158_2_3519 or CU928158_2_380 or CU928158_2_4037

75. SERt2 (rxn05307_c0), EC 2.A.42.-.-
   H+ [extracellular space] + L-Serine [extracellular space] ⇌ H+ [cytosol] + L-Serine [cytosol]
   Genes: CU928158_2_127 or CU928158_2_1365 or CU928158_2_2404 or CU928158_2_247 or CU928158_2_2492 or CU928158_2_2642 or CU928158_2_2900 or CU928158_2_3214 or CU928158_2_3242 or CU928158_2_3519 or CU928158_2_3757 or CU928158_2_4037

76. L-serine via sodium symport (periplasm) (rxn09247_c0)
   Na+ [extracellular space] + L-Serine [extracellular space] ⇌ L-Serine [cytosol] + Na+ [cytosol]
   Genes: CU928158_2_127 or CU928158_2_1365 or CU928158_2_2404 or CU928158_2_247 or CU928158_2_2492 or CU928158_2_2642 or CU928158_2_2900 or CU928158_2_3214 or CU928158_2_3242 or CU928158_2_3519 or CU928158_2_3757 or CU928158_2_4037

77. Pantothenate reversible transport via proton symport (rxn05308_c0)
   H+ [extracellular space] + PAN [extracellular space] ⇌ H+ [cytosol] + PAN [cytosol]
   Genes: CU928158_2_3078

78. Pantothenate sodium symporter (periplasm) (rxn09165_c0)
   Na+ [extracellular space] + PAN [extracellular space] ⇌ PAN [cytosol] + Na+ [cytosol]
   Genes: CU928158_2_3078

79. Inorganic phosphate transporter (rxn05312_c0), EC 2.A.20.-.-
   Phosphate [extracellular space] + 2 H+ [extracellular space] ⇌ Phosphate [cytosol] + 2 H+ [cytosol]
   Genes: CU928158_2_3316 or CU928158_2_3748 or CU928158_2_3848 or CU928158_2_861

80. INSt2r (rxn05316_c0)
   H+ [extracellular space] + Inosine [extracellular space] ⇌ H+ [cytosol] + Inosine [cytosol]
   Genes: CU928158_2_1293 or CU928158_2_2761 or CU928158_2_706

81. transport of inosine [extraorganism-cytosol](secondary symport) (rxn12445_c0)
   H+ [extracellular space] + Inosine [periplasm] ⇌ H+ [cytosol] + Inosine [cytosol]
   Genes: CU928158_2_1293 or CU928158_2_2761 or CU928158_2_706

82. ADNt2r (rxn05318_c0)
   H+ [extracellular space] + Adenosine [extracellular space] ⇌ H+ [cytosol] + Adenosine [cytosol]
   Genes: CU928158_2_1293 or CU928158_2_2761 or CU928158_2_706

83. transport of adenosine [extraorganism-cytosol](secondary symport) (rxn12381_c0)
   H+ [extracellular space] + Adenosine [periplasm] ⇌ H+ [cytosol] + Adenosine [cytosol]
   Genes: CU928158_2_1293 or CU928158_2_2761 or CU928158_2_706

84. Ammonia transport via diffusion (rxn05466_c0)
   NH3 [extracellular space] ⇌ NH3 [cytosol]
   Genes: CU928158_2_2435

85. glycolate transport via proton symport, reversible (rxn05470_c0)
   H+ [extracellular space] + Glycolate [extracellular space] ⇌ H+ [cytosol] + Glycolate [cytosol]
   Genes: CU928158_2_3418

86. glycolate transport via sodium symport (periplasm) (rxn08652_c0)
   Na+ [extracellular space] + Glycolate [extracellular space] ⇌ Glycolate [cytosol] + Na+ [cytosol]
   Genes: CU928158_2_3418

87. transport of glycolate [extraorganism-cytosol](secondary symport) (rxn12367_c0)
   H+ [extracellular space] + Glycolate [periplasm] ⇌ H+ [cytosol] + Glycolate [cytosol]
   Genes: CU928158_2_3418

88. N-Acetyl-D-glucosamine transport via PEP:Pyr PTS (rxn05485_c0)
   Phosphoenolpyruvate [cytosol] + N-Acetyl-D-glucosamine [extracellular space] → Pyruvate [cytosol] + N-Acetyl-D-glucosamine 6-phosphate [cytosol]
   Genes: CU928158_2_1727 or CU928158_2_1800 or CU928158_2_2307 or CU928158_2_3602

89. N-acetylneuraminate proton symport (rxn05487_c0)
   H+ [extracellular space] + Neu5Ac [extracellular space] ⇌ H+ [cytosol] + Neu5Ac [cytosol]
   Genes: CU928158_2_3040

90. acetate reversible transport via proton symport (rxn05488_c0), EC 2.A.1.13.-
   H+ [extracellular space] + Acetate [extracellular space] ⇌ H+ [cytosol] + Acetate [cytosol]
   Genes: CU928158_2_1876 or CU928158_2_2053 or CU928158_2_2054 or CU928158_2_2263 or CU928158_2_2408 or CU928158_2_2424 or CU928158_2_2425 or CU928158_2_2889 or CU928158_2_2890 or CU928158_2_3085 or CU928158_2_3086 or CU928158_2_3333 or CU928158_2_3341 or CU928158_2_3486 or CU928158_2_3943 or CU928158_2_4064 or CU928158_2_4067 or CU928158_2_443 or CU928158_2_650 or CU928158_2_741 or CU928158_2_9

91. Na+/Acetate symport (periplasm) (rxn08062_c0)
   Na+ [extracellular space] + Acetate [extracellular space] ⇌ Acetate [cytosol] + Na+ [cytosol]
   Genes: CU928158_2_1876 or CU928158_2_2053 or CU928158_2_2054 or CU928158_2_2263 or CU928158_2_2408 or CU928158_2_2424 or CU928158_2_2425 or CU928158_2_2889 or CU928158_2_2890 or CU928158_2_3085 or CU928158_2_3086 or CU928158_2_3333 or CU928158_2_3341 or CU928158_2_3486 or CU928158_2_3943 or CU928158_2_4064 or CU928158_2_4067 or CU928158_2_443 or CU928158_2_650 or CU928158_2_741 or CU928158_2_9

92. Transport of a-ketoglutarate, extracellular (rxn05493_c0), EC 2.A.1.6.-
   2 H+ [extracellular space] + 2-Oxoglutarate [extracellular space] ⇌ 2 H+ [cytosol] + 2-Oxoglutarate [cytosol]
   Genes: CU928158_2_2064 or CU928158_2_2071 or CU928158_2_3333 or CU928158_2_3586 or CU928158_2_3943 or CU928158_2_443

93. D-alanine transport via proton symport (rxn05494_c0), EC 2.A.3.1.-
   H+ [extracellular space] + D-Alanine [extracellular space] ⇌ H+ [cytosol] + D-Alanine [cytosol]
   Genes: CU928158_2_127 or CU928158_2_1365 or CU928158_2_2404 or CU928158_2_2492 or CU928158_2_3519 or CU928158_2_4037

94. D-Alanine-Sodium symporter (rxn13660_c0)
   Na+ [extracellular space] + D-Alanine [extracellular space] ⇌ D-Alanine [cytosol] + Na+ [cytosol]
   Genes: CU928158_2_127 or CU928158_2_1365 or CU928158_2_2404 or CU928158_2_2492 or CU928158_2_3519 or CU928158_2_4037

95. cellobiose transport via PEP:Pyr PTS (rxn05518_c0)
   Phosphoenolpyruvate [cytosol] + CELB [extracellular space] → Pyruvate [cytosol] + cellobiose 6-phoshate [cytosol]
   Genes: CU928158_2_1242 or CU928158_2_334

96. cytosine transport in via proton symport (rxn05527_c0)
   H+ [extracellular space] + Cytosine [extracellular space] ⇌ H+ [cytosol] + Cytosine [cytosol]
   Genes: CU928158_2_2649

97. transport of cytosine [extraorganism-cytosol](secondary symport) (rxn12428_c0)
   H+ [extracellular space] + Cytosine [periplasm] ⇌ H+ [cytosol] + Cytosine [cytosol]
   Genes: CU928158_2_2649

98. D-fructose transport via PEP:Pyr PTS (rxn05560_c0)
   Phosphoenolpyruvate [cytosol] + D-Fructose [extracellular space] → Pyruvate [cytosol] + D-fructose-1-phosphate [cytosol]
   Genes: CU928158_2_1173 or CU928158_2_1174 or CU928158_2_1175 or CU928158_2_2141 or CU928158_2_2143 or CU928158_2_2255 or CU928158_2_2629 or CU928158_2_3597 or CU928158_2_3601 or CU928158_2_3602 or CU928158_2_3803 or CU928158_2_3851 or CU928158_2_696 or CU928158_2_723

99. Proline-specific permease (rxn05564_c0)
   H+ [extracellular space] + GABA [extracellular space] ⇌ H+ [cytosol] + GABA [cytosol]
   Genes: CU928158_2_127 or CU928158_2_1365 or CU928158_2_1484 or CU928158_2_2129 or CU928158_2_2404 or CU928158_2_2492 or CU928158_2_3519 or CU928158_2_380 or CU928158_2_4037 or CU928158_2_971

100. transport of 4-aminobutyrate [extraorganism-cytosol](secondary symport) (rxn12377_c0)
   H+ [extracellular space] + GABA [periplasm] ⇌ H+ [cytosol] + GABA [cytosol]
   Genes: CU928158_2_127 or CU928158_2_1365 or CU928158_2_1484 or CU928158_2_2129 or CU928158_2_2404 or CU928158_2_2492 or CU928158_2_3519 or CU928158_2_380 or CU928158_2_4037 or CU928158_2_971

101. D-glucosamine transport via PEP:Pyr PTS (rxn05569_c0)
   Phosphoenolpyruvate [cytosol] + GLUM [extracellular space] → Pyruvate [cytosol] + D-Glucosamine phosphate [cytosol]
   Genes: CU928158_2_1173 or CU928158_2_1174 or CU928158_2_1175 or CU928158_2_1727 or CU928158_2_1800 or CU928158_2_2307 or CU928158_2_3602 or CU928158_2_3803 or CU928158_2_3851 or CU928158_2_3852

102. gamma-butyrobetaine transport in via ABC system (rxn05570_c0)
   H2O [cytosol] + ATP [cytosol] + gamma-butyrobetaine [extracellular space] → Phosphate [cytosol] + H+ [cytosol] + ADP [cytosol] + gamma-butyrobetaine [cytosol]
   Genes: CU928158_2_45

103. D-gluconate transport via proton symport, reversible (rxn05571_c0)
   H+ [extracellular space] + GLCN [extracellular space] ⇌ H+ [cytosol] + GLCN [cytosol]
   Genes: CU928158_2_3214 or CU928158_2_3242 or CU928158_2_3757

104. D-Gluconate:NAD+ 5-oxidoreductase (rxn01276_c0), EC 1.1.1.69
   NAD + GLCN ⇌ H+ + NADH + 5-Dehydrogluconate  (cytosol)